Reactions with no subsystem in an organism or community that the file does not name (part 45 of 494)
Subsystem of ME_matrix_GlcAer_WT (opencobra/cobratoolbox), a genome-scale metabolic model of an organism or community that the file does not name. It holds 61636 reactions.

- 1778 EF-G.GTP + 119 EF-Tu.GTP.ala1-tRNA + 28 EF-Tu.GTP.ala2-tRNA + 98 EF-Tu.GTP.arg1-tRNA + 21 EF-Tu.GTP.argX-tRNA + 49 EF-Tu.GTP.asn1-tRNA + 56 EF-Tu.GTP.asp1-tRNA + 7 EF-Tu.GTP.cysT-tRNA + 77 EF-Tu.GTP.gln1-tRNA + 49 EF-Tu.GTP.gln2-tRNA + 140 EF-Tu.GTP.glu1-tRNA + 126 EF-Tu.GTP.gly1-tRNA + 21 EF-Tu.GTP.glyT-tRNA + 28 EF-Tu.GTP.glyU-tRNA + 28 EF-Tu.GTP.hisR-tRNA + 77 EF-Tu.GTP.ile1-tRNA + 14 EF-Tu.GTP.ile2-tRNA + 175 EF-Tu.GTP.leu1-tRNA + 14 EF-Tu.GTP.leu2-tRNA + 42 EF-Tu.GTP.leuU-tRNA + 21 EF-Tu.GTP.leuW-tRNA + 21 EF-Tu.GTP.leuZ-tRNA + 70 EF-Tu.GTP.lys1-tRNA + 35 EF-Tu.GTP.met1-tRNA + 77 EF-Tu.GTP.phe1-tRNA + 42 EF-Tu.GTP.pro1-tRNA + 14 EF-Tu.GTP.pro2-tRNA + 7 EF-Tu.GTP.proL-tRNA + 7 EF-Tu.GTP.proM-tRNA + 28 EF-Tu.GTP.ser1-tRNA + 7 EF-Tu.GTP.ser2-tRNA + 7 EF-Tu.GTP.ser3-tRNA + 14 EF-Tu.GTP.serT-tRNA + 35 EF-Tu.GTP.serV-tRNA + 35 EF-Tu.GTP.thr1-tRNA + 7 EF-Tu.GTP.thr2-tRNA + 14 EF-Tu.GTP.thr3-tRNA + 21 EF-Tu.GTP.trpT-tRNA + 35 EF-Tu.GTP.tyr1-tRNA + 84 EF-Tu.GTP.val1-tRNA + 28 EF-Tu.GTP.val3-tRNA + 8890 mg2 + rib_ini_b0366_7 -> rib_70_elo1_b0366_7_cplx. tl_elo_b0366_7_rib1, no gene assigned.
- 1771 H2O + rib_70_elo1_b0366_7_cplx -> 1771 EF-G.GDP + 1771 EF-Tu.GDP + 119 ala1_tRNA + 28 ala2_tRNA + 98 arg1_tRNA + 21 argX_tRNA + 49 asn1_tRNA + 56 asp1_tRNA + 7 cysT_tRNA + 7 fmet_tRNA + 77 gln1_tRNA + 49 gln2_tRNA + 140 glu1_tRNA + 126 gly1_tRNA + 21 glyT_tRNA + 28 glyU_tRNA + 3542 H+ + 28 hisR_tRNA + 77 ile1_tRNA + 14 ile2_tRNA + 175 leu1_tRNA + 14 leu2_tRNA + 42 leuU_tRNA + 21 leuW_tRNA + 21 leuZ_tRNA + 70 lys1_tRNA + 35 met1_tRNA + 8890 mg2 + 77 phe1_tRNA + 3542 Phosphate + 42 pro1_tRNA + 14 pro2_tRNA + 7 proL_tRNA + 7 proM_tRNA + rib_70_elo2_b0366_7_cplx + 28 ser1_tRNA + 7 ser2_tRNA + 7 ser3_tRNA + 7 serT_tRNA + 35 serV_tRNA + 35 thr1_tRNA + 7 thr2_tRNA + 14 thr3_tRNA + 21 trpT_tRNA + 35 tyr1_tRNA + 84 val1_tRNA + 28 val3_tRNA. tl_elo_b0366_7_rib2, no gene assigned.
- 4384 EF-G.GTP + 384 EF-Tu.GTP.ala1-tRNA + 128 EF-Tu.GTP.ala2-tRNA + 208 EF-Tu.GTP.arg1-tRNA + 32 EF-Tu.GTP.argX-tRNA + 16 EF-Tu.GTP.asn1-tRNA + 48 EF-Tu.GTP.asp1-tRNA + 144 EF-Tu.GTP.gln1-tRNA + 64 EF-Tu.GTP.gln2-tRNA + 144 EF-Tu.GTP.glu1-tRNA + 208 EF-Tu.GTP.gly1-tRNA + 80 EF-Tu.GTP.glyT-tRNA + 64 EF-Tu.GTP.glyU-tRNA + 48 EF-Tu.GTP.hisR-tRNA + 368 EF-Tu.GTP.ile1-tRNA + 16 EF-Tu.GTP.ile2-tRNA + 384 EF-Tu.GTP.leu1-tRNA + 64 EF-Tu.GTP.leu2-tRNA + 144 EF-Tu.GTP.leuU-tRNA + 48 EF-Tu.GTP.leuW-tRNA + 144 EF-Tu.GTP.leuZ-tRNA + 80 EF-Tu.GTP.lys1-tRNA + 96 EF-Tu.GTP.met1-tRNA + 160 EF-Tu.GTP.phe1-tRNA + 224 EF-Tu.GTP.pro1-tRNA + 16 EF-Tu.GTP.pro2-tRNA + 32 EF-Tu.GTP.proL-tRNA + 16 EF-Tu.GTP.ser2-tRNA + 80 EF-Tu.GTP.ser3-tRNA + 16 EF-Tu.GTP.serT-tRNA + 112 EF-Tu.GTP.serV-tRNA + 80 EF-Tu.GTP.thr1-tRNA + 16 EF-Tu.GTP.thr2-tRNA + 144 EF-Tu.GTP.thr3-tRNA + 144 EF-Tu.GTP.trpT-tRNA + 48 EF-Tu.GTP.tyr1-tRNA + 304 EF-Tu.GTP.val1-tRNA + 32 EF-Tu.GTP.val2-tRNA + 48 EF-Tu.GTP.val3-tRNA + 21920 mg2 + rib_ini_b0367_16 -> rib_70_elo1_b0367_16_cplx. tl_elo_b0367_16_rib1, no gene assigned.
- 4368 H2O + rib_70_elo1_b0367_16_cplx -> 4368 EF-G.GDP + 4368 EF-Tu.GDP + 384 ala1_tRNA + 128 ala2_tRNA + 208 arg1_tRNA + 32 argX_tRNA + 16 asn1_tRNA + 48 asp1_tRNA + 16 fmet_tRNA + 144 gln1_tRNA + 48 gln2_tRNA + 144 glu1_tRNA + 208 gly1_tRNA + 80 glyT_tRNA + 64 glyU_tRNA + 8736 H+ + 48 hisR_tRNA + 368 ile1_tRNA + 16 ile2_tRNA + 384 leu1_tRNA + 64 leu2_tRNA + 144 leuU_tRNA + 48 leuW_tRNA + 144 leuZ_tRNA + 80 lys1_tRNA + 96 met1_tRNA + 21920 mg2 + 160 phe1_tRNA + 8736 Phosphate + 224 pro1_tRNA + 16 pro2_tRNA + 32 proL_tRNA + rib_70_elo2_b0367_16_cplx + 16 ser2_tRNA + 80 ser3_tRNA + 16 serT_tRNA + 112 serV_tRNA + 80 thr1_tRNA + 16 thr2_tRNA + 144 thr3_tRNA + 144 trpT_tRNA + 48 tyr1_tRNA + 304 val1_tRNA + 32 val2_tRNA + 48 val3_tRNA. tl_elo_b0367_16_rib2, no gene assigned.
- 274 EF-G.GTP + 24 EF-Tu.GTP.ala1-tRNA + 8 EF-Tu.GTP.ala2-tRNA + 13 EF-Tu.GTP.arg1-tRNA + 2 EF-Tu.GTP.argX-tRNA + EF-Tu.GTP.asn1-tRNA + 3 EF-Tu.GTP.asp1-tRNA + 9 EF-Tu.GTP.gln1-tRNA + 4 EF-Tu.GTP.gln2-tRNA + 9 EF-Tu.GTP.glu1-tRNA + 13 EF-Tu.GTP.gly1-tRNA + 5 EF-Tu.GTP.glyT-tRNA + 4 EF-Tu.GTP.glyU-tRNA + 3 EF-Tu.GTP.hisR-tRNA + 23 EF-Tu.GTP.ile1-tRNA + EF-Tu.GTP.ile2-tRNA + 24 EF-Tu.GTP.leu1-tRNA + 4 EF-Tu.GTP.leu2-tRNA + 9 EF-Tu.GTP.leuU-tRNA + 3 EF-Tu.GTP.leuW-tRNA + 9 EF-Tu.GTP.leuZ-tRNA + 5 EF-Tu.GTP.lys1-tRNA + 6 EF-Tu.GTP.met1-tRNA + 10 EF-Tu.GTP.phe1-tRNA + 14 EF-Tu.GTP.pro1-tRNA + EF-Tu.GTP.pro2-tRNA + 2 EF-Tu.GTP.proL-tRNA + EF-Tu.GTP.ser2-tRNA + 5 EF-Tu.GTP.ser3-tRNA + EF-Tu.GTP.serT-tRNA + 7 EF-Tu.GTP.serV-tRNA + 5 EF-Tu.GTP.thr1-tRNA + EF-Tu.GTP.thr2-tRNA + 9 EF-Tu.GTP.thr3-tRNA + 9 EF-Tu.GTP.trpT-tRNA + 3 EF-Tu.GTP.tyr1-tRNA + 19 EF-Tu.GTP.val1-tRNA + 2 EF-Tu.GTP.val2-tRNA + 3 EF-Tu.GTP.val3-tRNA + 1370 mg2 + rib_ini_b0367_1 -> rib_70_elo1_b0367_1_cplx. tl_elo_b0367_1_rib1, no gene assigned.
- 273 H2O + rib_70_elo1_b0367_1_cplx -> 273 EF-G.GDP + 273 EF-Tu.GDP + 24 ala1_tRNA + 8 ala2_tRNA + 13 arg1_tRNA + 2 argX_tRNA + asn1_tRNA + 3 asp1_tRNA + fmet_tRNA + 9 gln1_tRNA + 3 gln2_tRNA + 9 glu1_tRNA + 13 gly1_tRNA + 5 glyT_tRNA + 4 glyU_tRNA + 546 H+ + 3 hisR_tRNA + 23 ile1_tRNA + ile2_tRNA + 24 leu1_tRNA + 4 leu2_tRNA + 9 leuU_tRNA + 3 leuW_tRNA + 9 leuZ_tRNA + 5 lys1_tRNA + 6 met1_tRNA + 1370 mg2 + 10 phe1_tRNA + 546 Phosphate + 14 pro1_tRNA + pro2_tRNA + 2 proL_tRNA + rib_70_elo2_b0367_1_cplx + ser2_tRNA + 5 ser3_tRNA + serT_tRNA + 7 serV_tRNA + 5 thr1_tRNA + thr2_tRNA + 9 thr3_tRNA + 9 trpT_tRNA + 3 tyr1_tRNA + 19 val1_tRNA + 2 val2_tRNA + 3 val3_tRNA. tl_elo_b0367_1_rib2, no gene assigned.
- 2192 EF-G.GTP + 192 EF-Tu.GTP.ala1-tRNA + 64 EF-Tu.GTP.ala2-tRNA + 104 EF-Tu.GTP.arg1-tRNA + 16 EF-Tu.GTP.argX-tRNA + 8 EF-Tu.GTP.asn1-tRNA + 24 EF-Tu.GTP.asp1-tRNA + 72 EF-Tu.GTP.gln1-tRNA + 32 EF-Tu.GTP.gln2-tRNA + 72 EF-Tu.GTP.glu1-tRNA + 104 EF-Tu.GTP.gly1-tRNA + 40 EF-Tu.GTP.glyT-tRNA + 32 EF-Tu.GTP.glyU-tRNA + 24 EF-Tu.GTP.hisR-tRNA + 184 EF-Tu.GTP.ile1-tRNA + 8 EF-Tu.GTP.ile2-tRNA + 192 EF-Tu.GTP.leu1-tRNA + 32 EF-Tu.GTP.leu2-tRNA + 72 EF-Tu.GTP.leuU-tRNA + 24 EF-Tu.GTP.leuW-tRNA + 72 EF-Tu.GTP.leuZ-tRNA + 40 EF-Tu.GTP.lys1-tRNA + 48 EF-Tu.GTP.met1-tRNA + 80 EF-Tu.GTP.phe1-tRNA + 112 EF-Tu.GTP.pro1-tRNA + 8 EF-Tu.GTP.pro2-tRNA + 16 EF-Tu.GTP.proL-tRNA + 8 EF-Tu.GTP.ser2-tRNA + 40 EF-Tu.GTP.ser3-tRNA + 8 EF-Tu.GTP.serT-tRNA + 56 EF-Tu.GTP.serV-tRNA + 40 EF-Tu.GTP.thr1-tRNA + 8 EF-Tu.GTP.thr2-tRNA + 72 EF-Tu.GTP.thr3-tRNA + 72 EF-Tu.GTP.trpT-tRNA + 24 EF-Tu.GTP.tyr1-tRNA + 152 EF-Tu.GTP.val1-tRNA + 16 EF-Tu.GTP.val2-tRNA + 24 EF-Tu.GTP.val3-tRNA + 10960 mg2 + rib_ini_b0367_8 -> rib_70_elo1_b0367_8_cplx. tl_elo_b0367_8_rib1, no gene assigned.
- 2184 H2O + rib_70_elo1_b0367_8_cplx -> 2184 EF-G.GDP + 2184 EF-Tu.GDP + 192 ala1_tRNA + 64 ala2_tRNA + 104 arg1_tRNA + 16 argX_tRNA + 8 asn1_tRNA + 24 asp1_tRNA + 8 fmet_tRNA + 72 gln1_tRNA + 24 gln2_tRNA + 72 glu1_tRNA + 104 gly1_tRNA + 40 glyT_tRNA + 32 glyU_tRNA + 4368 H+ + 24 hisR_tRNA + 184 ile1_tRNA + 8 ile2_tRNA + 192 leu1_tRNA + 32 leu2_tRNA + 72 leuU_tRNA + 24 leuW_tRNA + 72 leuZ_tRNA + 40 lys1_tRNA + 48 met1_tRNA + 10960 mg2 + 80 phe1_tRNA + 4368 Phosphate + 112 pro1_tRNA + 8 pro2_tRNA + 16 proL_tRNA + rib_70_elo2_b0367_8_cplx + 8 ser2_tRNA + 40 ser3_tRNA + 8 serT_tRNA + 56 serV_tRNA + 40 thr1_tRNA + 8 thr2_tRNA + 72 thr3_tRNA + 72 trpT_tRNA + 24 tyr1_tRNA + 152 val1_tRNA + 16 val2_tRNA + 24 val3_tRNA. tl_elo_b0367_8_rib2, no gene assigned.
- 4512 EF-G.GTP + 272 EF-Tu.GTP.ala1-tRNA + 128 EF-Tu.GTP.ala2-tRNA + 288 EF-Tu.GTP.arg1-tRNA + 48 EF-Tu.GTP.argX-tRNA + 160 EF-Tu.GTP.asn1-tRNA + 256 EF-Tu.GTP.asp1-tRNA + 176 EF-Tu.GTP.gln1-tRNA + 80 EF-Tu.GTP.gln2-tRNA + 304 EF-Tu.GTP.glu1-tRNA + 128 EF-Tu.GTP.gly1-tRNA + 96 EF-Tu.GTP.glyU-tRNA + 224 EF-Tu.GTP.hisR-tRNA + 240 EF-Tu.GTP.ile1-tRNA + 16 EF-Tu.GTP.ile2-tRNA + 192 EF-Tu.GTP.leu1-tRNA + 64 EF-Tu.GTP.leu2-tRNA + 64 EF-Tu.GTP.leuU-tRNA + 32 EF-Tu.GTP.leuW-tRNA + 48 EF-Tu.GTP.leuZ-tRNA + 144 EF-Tu.GTP.lys1-tRNA + 16 EF-Tu.GTP.met1-tRNA + 208 EF-Tu.GTP.phe1-tRNA + 208 EF-Tu.GTP.pro1-tRNA + 32 EF-Tu.GTP.pro2-tRNA + 32 EF-Tu.GTP.proL-tRNA + 64 EF-Tu.GTP.proM-tRNA + 16 EF-Tu.GTP.ser2-tRNA + 48 EF-Tu.GTP.ser3-tRNA + 144 EF-Tu.GTP.serV-tRNA + 128 EF-Tu.GTP.thr1-tRNA + 16 EF-Tu.GTP.thr2-tRNA + 112 EF-Tu.GTP.thr3-tRNA + 16 EF-Tu.GTP.thrU-tRNA + 96 EF-Tu.GTP.trpT-tRNA + 144 EF-Tu.GTP.tyr1-tRNA + 192 EF-Tu.GTP.val1-tRNA + 16 EF-Tu.GTP.val2-tRNA + 64 EF-Tu.GTP.val3-tRNA + 22560 mg2 + rib_ini_b0368_16 -> rib_70_elo1_b0368_16_cplx. tl_elo_b0368_16_rib1, no gene assigned.
- 4496 H2O + rib_70_elo1_b0368_16_cplx -> 4496 EF-G.GDP + 4496 EF-Tu.GDP + 272 ala1_tRNA + 128 ala2_tRNA + 288 arg1_tRNA + 48 argX_tRNA + 160 asn1_tRNA + 256 asp1_tRNA + 16 fmet_tRNA + 176 gln1_tRNA + 80 gln2_tRNA + 304 glu1_tRNA + 128 gly1_tRNA + 80 glyU_tRNA + 8992 H+ + 224 hisR_tRNA + 240 ile1_tRNA + 16 ile2_tRNA + 192 leu1_tRNA + 64 leu2_tRNA + 64 leuU_tRNA + 32 leuW_tRNA + 48 leuZ_tRNA + 144 lys1_tRNA + 16 met1_tRNA + 22560 mg2 + 208 phe1_tRNA + 8992 Phosphate + 208 pro1_tRNA + 32 pro2_tRNA + 32 proL_tRNA + 64 proM_tRNA + rib_70_elo2_b0368_16_cplx + 16 ser2_tRNA + 48 ser3_tRNA + 144 serV_tRNA + 128 thr1_tRNA + 16 thr2_tRNA + 112 thr3_tRNA + 16 thrU_tRNA + 96 trpT_tRNA + 144 tyr1_tRNA + 192 val1_tRNA + 16 val2_tRNA + 64 val3_tRNA. tl_elo_b0368_16_rib2, no gene assigned.
- 282 EF-G.GTP + 17 EF-Tu.GTP.ala1-tRNA + 8 EF-Tu.GTP.ala2-tRNA + 18 EF-Tu.GTP.arg1-tRNA + 3 EF-Tu.GTP.argX-tRNA + 10 EF-Tu.GTP.asn1-tRNA + 16 EF-Tu.GTP.asp1-tRNA + 11 EF-Tu.GTP.gln1-tRNA + 5 EF-Tu.GTP.gln2-tRNA + 19 EF-Tu.GTP.glu1-tRNA + 8 EF-Tu.GTP.gly1-tRNA + 6 EF-Tu.GTP.glyU-tRNA + 14 EF-Tu.GTP.hisR-tRNA + 15 EF-Tu.GTP.ile1-tRNA + EF-Tu.GTP.ile2-tRNA + 12 EF-Tu.GTP.leu1-tRNA + 4 EF-Tu.GTP.leu2-tRNA + 4 EF-Tu.GTP.leuU-tRNA + 2 EF-Tu.GTP.leuW-tRNA + 3 EF-Tu.GTP.leuZ-tRNA + 9 EF-Tu.GTP.lys1-tRNA + EF-Tu.GTP.met1-tRNA + 13 EF-Tu.GTP.phe1-tRNA + 13 EF-Tu.GTP.pro1-tRNA + 2 EF-Tu.GTP.pro2-tRNA + 2 EF-Tu.GTP.proL-tRNA + 4 EF-Tu.GTP.proM-tRNA + EF-Tu.GTP.ser2-tRNA + 3 EF-Tu.GTP.ser3-tRNA + 9 EF-Tu.GTP.serV-tRNA + 8 EF-Tu.GTP.thr1-tRNA + EF-Tu.GTP.thr2-tRNA + 7 EF-Tu.GTP.thr3-tRNA + EF-Tu.GTP.thrU-tRNA + 6 EF-Tu.GTP.trpT-tRNA + 9 EF-Tu.GTP.tyr1-tRNA + 12 EF-Tu.GTP.val1-tRNA + EF-Tu.GTP.val2-tRNA + 4 EF-Tu.GTP.val3-tRNA + 1410 mg2 + rib_ini_b0368_1 -> rib_70_elo1_b0368_1_cplx. tl_elo_b0368_1_rib1, no gene assigned.
- 281 H2O + rib_70_elo1_b0368_1_cplx -> 281 EF-G.GDP + 281 EF-Tu.GDP + 17 ala1_tRNA + 8 ala2_tRNA + 18 arg1_tRNA + 3 argX_tRNA + 10 asn1_tRNA + 16 asp1_tRNA + fmet_tRNA + 11 gln1_tRNA + 5 gln2_tRNA + 19 glu1_tRNA + 8 gly1_tRNA + 5 glyU_tRNA + 562 H+ + 14 hisR_tRNA + 15 ile1_tRNA + ile2_tRNA + 12 leu1_tRNA + 4 leu2_tRNA + 4 leuU_tRNA + 2 leuW_tRNA + 3 leuZ_tRNA + 9 lys1_tRNA + met1_tRNA + 1410 mg2 + 13 phe1_tRNA + 562 Phosphate + 13 pro1_tRNA + 2 pro2_tRNA + 2 proL_tRNA + 4 proM_tRNA + rib_70_elo2_b0368_1_cplx + ser2_tRNA + 3 ser3_tRNA + 9 serV_tRNA + 8 thr1_tRNA + thr2_tRNA + 7 thr3_tRNA + thrU_tRNA + 6 trpT_tRNA + 9 tyr1_tRNA + 12 val1_tRNA + val2_tRNA + 4 val3_tRNA. tl_elo_b0368_1_rib2, no gene assigned.
- 2256 EF-G.GTP + 136 EF-Tu.GTP.ala1-tRNA + 64 EF-Tu.GTP.ala2-tRNA + 144 EF-Tu.GTP.arg1-tRNA + 24 EF-Tu.GTP.argX-tRNA + 80 EF-Tu.GTP.asn1-tRNA + 128 EF-Tu.GTP.asp1-tRNA + 88 EF-Tu.GTP.gln1-tRNA + 40 EF-Tu.GTP.gln2-tRNA + 152 EF-Tu.GTP.glu1-tRNA + 64 EF-Tu.GTP.gly1-tRNA + 48 EF-Tu.GTP.glyU-tRNA + 112 EF-Tu.GTP.hisR-tRNA + 120 EF-Tu.GTP.ile1-tRNA + 8 EF-Tu.GTP.ile2-tRNA + 96 EF-Tu.GTP.leu1-tRNA + 32 EF-Tu.GTP.leu2-tRNA + 32 EF-Tu.GTP.leuU-tRNA + 16 EF-Tu.GTP.leuW-tRNA + 24 EF-Tu.GTP.leuZ-tRNA + 72 EF-Tu.GTP.lys1-tRNA + 8 EF-Tu.GTP.met1-tRNA + 104 EF-Tu.GTP.phe1-tRNA + 104 EF-Tu.GTP.pro1-tRNA + 16 EF-Tu.GTP.pro2-tRNA + 16 EF-Tu.GTP.proL-tRNA + 32 EF-Tu.GTP.proM-tRNA + 8 EF-Tu.GTP.ser2-tRNA + 24 EF-Tu.GTP.ser3-tRNA + 72 EF-Tu.GTP.serV-tRNA + 64 EF-Tu.GTP.thr1-tRNA + 8 EF-Tu.GTP.thr2-tRNA + 56 EF-Tu.GTP.thr3-tRNA + 8 EF-Tu.GTP.thrU-tRNA + 48 EF-Tu.GTP.trpT-tRNA + 72 EF-Tu.GTP.tyr1-tRNA + 96 EF-Tu.GTP.val1-tRNA + 8 EF-Tu.GTP.val2-tRNA + 32 EF-Tu.GTP.val3-tRNA + 11280 mg2 + rib_ini_b0368_8 -> rib_70_elo1_b0368_8_cplx. tl_elo_b0368_8_rib1, no gene assigned.
- 2248 H2O + rib_70_elo1_b0368_8_cplx -> 2248 EF-G.GDP + 2248 EF-Tu.GDP + 136 ala1_tRNA + 64 ala2_tRNA + 144 arg1_tRNA + 24 argX_tRNA + 80 asn1_tRNA + 128 asp1_tRNA + 8 fmet_tRNA + 88 gln1_tRNA + 40 gln2_tRNA + 152 glu1_tRNA + 64 gly1_tRNA + 40 glyU_tRNA + 4496 H+ + 112 hisR_tRNA + 120 ile1_tRNA + 8 ile2_tRNA + 96 leu1_tRNA + 32 leu2_tRNA + 32 leuU_tRNA + 16 leuW_tRNA + 24 leuZ_tRNA + 72 lys1_tRNA + 8 met1_tRNA + 11280 mg2 + 104 phe1_tRNA + 4496 Phosphate + 104 pro1_tRNA + 16 pro2_tRNA + 16 proL_tRNA + 32 proM_tRNA + rib_70_elo2_b0368_8_cplx + 8 ser2_tRNA + 24 ser3_tRNA + 72 serV_tRNA + 64 thr1_tRNA + 8 thr2_tRNA + 56 thr3_tRNA + 8 thrU_tRNA + 48 trpT_tRNA + 72 tyr1_tRNA + 96 val1_tRNA + 8 val2_tRNA + 32 val3_tRNA. tl_elo_b0368_8_rib2, no gene assigned.
- 6137 EF-G.GTP + 589 EF-Tu.GTP.ala1-tRNA + 228 EF-Tu.GTP.ala2-tRNA + 418 EF-Tu.GTP.arg1-tRNA + 19 EF-Tu.GTP.argX-tRNA + 114 EF-Tu.GTP.asn1-tRNA + 399 EF-Tu.GTP.asp1-tRNA + 114 EF-Tu.GTP.cysT-tRNA + 133 EF-Tu.GTP.gln1-tRNA + 38 EF-Tu.GTP.gln2-tRNA + 513 EF-Tu.GTP.glu1-tRNA + 342 EF-Tu.GTP.gly1-tRNA + 76 EF-Tu.GTP.glyT-tRNA + 114 EF-Tu.GTP.hisR-tRNA + 380 EF-Tu.GTP.ile1-tRNA + 19 EF-Tu.GTP.ile2-tRNA + 304 EF-Tu.GTP.leu1-tRNA + 57 EF-Tu.GTP.leu2-tRNA + 76 EF-Tu.GTP.leuU-tRNA + 76 EF-Tu.GTP.leuZ-tRNA + 285 EF-Tu.GTP.lys1-tRNA + 247 EF-Tu.GTP.met1-tRNA + 228 EF-Tu.GTP.phe1-tRNA + 57 EF-Tu.GTP.pro1-tRNA + 76 EF-Tu.GTP.pro2-tRNA + 76 EF-Tu.GTP.proM-tRNA + 76 EF-Tu.GTP.ser1-tRNA + 57 EF-Tu.GTP.ser2-tRNA + 76 EF-Tu.GTP.ser3-tRNA + 38 EF-Tu.GTP.serT-tRNA + 133 EF-Tu.GTP.serV-tRNA + 95 EF-Tu.GTP.thr1-tRNA + 76 EF-Tu.GTP.thr2-tRNA + 19 EF-Tu.GTP.thr3-tRNA + 57 EF-Tu.GTP.thrU-tRNA + 19 EF-Tu.GTP.trpT-tRNA + 171 EF-Tu.GTP.tyr1-tRNA + 209 EF-Tu.GTP.val1-tRNA + 38 EF-Tu.GTP.val2-tRNA + 95 EF-Tu.GTP.val3-tRNA + 30685 mg2 + rib_ini_b0369_19 -> rib_70_elo1_b0369_19_cplx. tl_elo_b0369_19_rib1, no gene assigned.
- 6118 H2O + rib_70_elo1_b0369_19_cplx -> 6118 EF-G.GDP + 6118 EF-Tu.GDP + 589 ala1_tRNA + 228 ala2_tRNA + 399 arg1_tRNA + 19 argX_tRNA + 114 asn1_tRNA + 399 asp1_tRNA + 114 cysT_tRNA + 19 fmet_tRNA + 133 gln1_tRNA + 38 gln2_tRNA + 513 glu1_tRNA + 342 gly1_tRNA + 76 glyT_tRNA + 12236 H+ + 114 hisR_tRNA + 380 ile1_tRNA + 19 ile2_tRNA + 304 leu1_tRNA + 57 leu2_tRNA + 76 leuU_tRNA + 76 leuZ_tRNA + 285 lys1_tRNA + 247 met1_tRNA + 30685 mg2 + 228 phe1_tRNA + 12236 Phosphate + 57 pro1_tRNA + 76 pro2_tRNA + 76 proM_tRNA + rib_70_elo2_b0369_19_cplx + 76 ser1_tRNA + 57 ser2_tRNA + 76 ser3_tRNA + 38 serT_tRNA + 133 serV_tRNA + 95 thr1_tRNA + 76 thr2_tRNA + 19 thr3_tRNA + 57 thrU_tRNA + 19 trpT_tRNA + 171 tyr1_tRNA + 209 val1_tRNA + 38 val2_tRNA + 95 val3_tRNA. tl_elo_b0369_19_rib2, no gene assigned.
- 323 EF-G.GTP + 31 EF-Tu.GTP.ala1-tRNA + 12 EF-Tu.GTP.ala2-tRNA + 22 EF-Tu.GTP.arg1-tRNA + EF-Tu.GTP.argX-tRNA + 6 EF-Tu.GTP.asn1-tRNA + 21 EF-Tu.GTP.asp1-tRNA + 6 EF-Tu.GTP.cysT-tRNA + 7 EF-Tu.GTP.gln1-tRNA + 2 EF-Tu.GTP.gln2-tRNA + 27 EF-Tu.GTP.glu1-tRNA + 18 EF-Tu.GTP.gly1-tRNA + 4 EF-Tu.GTP.glyT-tRNA + 6 EF-Tu.GTP.hisR-tRNA + 20 EF-Tu.GTP.ile1-tRNA + EF-Tu.GTP.ile2-tRNA + 16 EF-Tu.GTP.leu1-tRNA + 3 EF-Tu.GTP.leu2-tRNA + 4 EF-Tu.GTP.leuU-tRNA + 4 EF-Tu.GTP.leuZ-tRNA + 15 EF-Tu.GTP.lys1-tRNA + 13 EF-Tu.GTP.met1-tRNA + 12 EF-Tu.GTP.phe1-tRNA + 3 EF-Tu.GTP.pro1-tRNA + 4 EF-Tu.GTP.pro2-tRNA + 4 EF-Tu.GTP.proM-tRNA + 4 EF-Tu.GTP.ser1-tRNA + 3 EF-Tu.GTP.ser2-tRNA + 4 EF-Tu.GTP.ser3-tRNA + 2 EF-Tu.GTP.serT-tRNA + 7 EF-Tu.GTP.serV-tRNA + 5 EF-Tu.GTP.thr1-tRNA + 4 EF-Tu.GTP.thr2-tRNA + EF-Tu.GTP.thr3-tRNA + 3 EF-Tu.GTP.thrU-tRNA + EF-Tu.GTP.trpT-tRNA + 9 EF-Tu.GTP.tyr1-tRNA + 11 EF-Tu.GTP.val1-tRNA + 2 EF-Tu.GTP.val2-tRNA + 5 EF-Tu.GTP.val3-tRNA + 1615 mg2 + rib_ini_b0369_1 -> rib_70_elo1_b0369_1_cplx. tl_elo_b0369_1_rib1, no gene assigned.
- 322 H2O + rib_70_elo1_b0369_1_cplx -> 322 EF-G.GDP + 322 EF-Tu.GDP + 31 ala1_tRNA + 12 ala2_tRNA + 21 arg1_tRNA + argX_tRNA + 6 asn1_tRNA + 21 asp1_tRNA + 6 cysT_tRNA + fmet_tRNA + 7 gln1_tRNA + 2 gln2_tRNA + 27 glu1_tRNA + 18 gly1_tRNA + 4 glyT_tRNA + 644 H+ + 6 hisR_tRNA + 20 ile1_tRNA + ile2_tRNA + 16 leu1_tRNA + 3 leu2_tRNA + 4 leuU_tRNA + 4 leuZ_tRNA + 15 lys1_tRNA + 13 met1_tRNA + 1615 mg2 + 12 phe1_tRNA + 644 Phosphate + 3 pro1_tRNA + 4 pro2_tRNA + 4 proM_tRNA + rib_70_elo2_b0369_1_cplx + 4 ser1_tRNA + 3 ser2_tRNA + 4 ser3_tRNA + 2 serT_tRNA + 7 serV_tRNA + 5 thr1_tRNA + 4 thr2_tRNA + thr3_tRNA + 3 thrU_tRNA + trpT_tRNA + 9 tyr1_tRNA + 11 val1_tRNA + 2 val2_tRNA + 5 val3_tRNA. tl_elo_b0369_1_rib2, no gene assigned.
- 2907 EF-G.GTP + 279 EF-Tu.GTP.ala1-tRNA + 108 EF-Tu.GTP.ala2-tRNA + 198 EF-Tu.GTP.arg1-tRNA + 9 EF-Tu.GTP.argX-tRNA + 54 EF-Tu.GTP.asn1-tRNA + 189 EF-Tu.GTP.asp1-tRNA + 54 EF-Tu.GTP.cysT-tRNA + 63 EF-Tu.GTP.gln1-tRNA + 18 EF-Tu.GTP.gln2-tRNA + 243 EF-Tu.GTP.glu1-tRNA + 162 EF-Tu.GTP.gly1-tRNA + 36 EF-Tu.GTP.glyT-tRNA + 54 EF-Tu.GTP.hisR-tRNA + 180 EF-Tu.GTP.ile1-tRNA + 9 EF-Tu.GTP.ile2-tRNA + 144 EF-Tu.GTP.leu1-tRNA + 27 EF-Tu.GTP.leu2-tRNA + 36 EF-Tu.GTP.leuU-tRNA + 36 EF-Tu.GTP.leuZ-tRNA + 135 EF-Tu.GTP.lys1-tRNA + 117 EF-Tu.GTP.met1-tRNA + 108 EF-Tu.GTP.phe1-tRNA + 27 EF-Tu.GTP.pro1-tRNA + 36 EF-Tu.GTP.pro2-tRNA + 36 EF-Tu.GTP.proM-tRNA + 36 EF-Tu.GTP.ser1-tRNA + 27 EF-Tu.GTP.ser2-tRNA + 36 EF-Tu.GTP.ser3-tRNA + 18 EF-Tu.GTP.serT-tRNA + 63 EF-Tu.GTP.serV-tRNA + 45 EF-Tu.GTP.thr1-tRNA + 36 EF-Tu.GTP.thr2-tRNA + 9 EF-Tu.GTP.thr3-tRNA + 27 EF-Tu.GTP.thrU-tRNA + 9 EF-Tu.GTP.trpT-tRNA + 81 EF-Tu.GTP.tyr1-tRNA + 99 EF-Tu.GTP.val1-tRNA + 18 EF-Tu.GTP.val2-tRNA + 45 EF-Tu.GTP.val3-tRNA + 14535 mg2 + rib_ini_b0369_9 -> rib_70_elo1_b0369_9_cplx. tl_elo_b0369_9_rib1, no gene assigned.
- 2898 H2O + rib_70_elo1_b0369_9_cplx -> 2898 EF-G.GDP + 2898 EF-Tu.GDP + 279 ala1_tRNA + 108 ala2_tRNA + 189 arg1_tRNA + 9 argX_tRNA + 54 asn1_tRNA + 189 asp1_tRNA + 54 cysT_tRNA + 9 fmet_tRNA + 63 gln1_tRNA + 18 gln2_tRNA + 243 glu1_tRNA + 162 gly1_tRNA + 36 glyT_tRNA + 5796 H+ + 54 hisR_tRNA + 180 ile1_tRNA + 9 ile2_tRNA + 144 leu1_tRNA + 27 leu2_tRNA + 36 leuU_tRNA + 36 leuZ_tRNA + 135 lys1_tRNA + 117 met1_tRNA + 14535 mg2 + 108 phe1_tRNA + 5796 Phosphate + 27 pro1_tRNA + 36 pro2_tRNA + 36 proM_tRNA + rib_70_elo2_b0369_9_cplx + 36 ser1_tRNA + 27 ser2_tRNA + 36 ser3_tRNA + 18 serT_tRNA + 63 serV_tRNA + 45 thr1_tRNA + 36 thr2_tRNA + 9 thr3_tRNA + 27 thrU_tRNA + 9 trpT_tRNA + 81 tyr1_tRNA + 99 val1_tRNA + 18 val2_tRNA + 45 val3_tRNA. tl_elo_b0369_9_rib2, no gene assigned.
- 3630 EF-G.GTP + 250 EF-Tu.GTP.ala1-tRNA + 140 EF-Tu.GTP.ala2-tRNA + 100 EF-Tu.GTP.arg1-tRNA + 30 EF-Tu.GTP.argX-tRNA + 170 EF-Tu.GTP.asn1-tRNA + 250 EF-Tu.GTP.asp1-tRNA + 40 EF-Tu.GTP.cysT-tRNA + 70 EF-Tu.GTP.gln1-tRNA + 80 EF-Tu.GTP.gln2-tRNA + 210 EF-Tu.GTP.glu1-tRNA + 180 EF-Tu.GTP.gly1-tRNA + 40 EF-Tu.GTP.glyT-tRNA + 40 EF-Tu.GTP.glyU-tRNA + 90 EF-Tu.GTP.hisR-tRNA + 260 EF-Tu.GTP.ile1-tRNA + 210 EF-Tu.GTP.leu1-tRNA + 60 EF-Tu.GTP.leu2-tRNA + 30 EF-Tu.GTP.leuU-tRNA + 20 EF-Tu.GTP.leuW-tRNA + 30 EF-Tu.GTP.leuZ-tRNA + 180 EF-Tu.GTP.lys1-tRNA + 50 EF-Tu.GTP.met1-tRNA + 120 EF-Tu.GTP.phe1-tRNA + 80 EF-Tu.GTP.pro1-tRNA + 30 EF-Tu.GTP.pro2-tRNA + 50 EF-Tu.GTP.proM-tRNA + 10 EF-Tu.GTP.ser1-tRNA + 50 EF-Tu.GTP.ser2-tRNA + 20 EF-Tu.GTP.ser3-tRNA + 20 EF-Tu.GTP.serT-tRNA + 110 EF-Tu.GTP.serV-tRNA + 110 EF-Tu.GTP.thr1-tRNA + 10 EF-Tu.GTP.thr2-tRNA + 40 EF-Tu.GTP.thr3-tRNA + 20 EF-Tu.GTP.thrU-tRNA + 20 EF-Tu.GTP.trpT-tRNA + 80 EF-Tu.GTP.tyr1-tRNA + 170 EF-Tu.GTP.val1-tRNA + 80 EF-Tu.GTP.val2-tRNA + 80 EF-Tu.GTP.val3-tRNA + 18150 mg2 + rib_ini_b0381_10 -> rib_70_elo1_b0381_10_cplx. tl_elo_b0381_10_rib1, no gene assigned.
- 3620 H2O + rib_70_elo1_b0381_10_cplx -> 3620 EF-G.GDP + 3620 EF-Tu.GDP + 250 ala1_tRNA + 140 ala2_tRNA + 100 arg1_tRNA + 30 argX_tRNA + 170 asn1_tRNA + 250 asp1_tRNA + 40 cysT_tRNA + 10 fmet_tRNA + 70 gln1_tRNA + 80 gln2_tRNA + 210 glu1_tRNA + 180 gly1_tRNA + 40 glyT_tRNA + 40 glyU_tRNA + 7240 H+ + 90 hisR_tRNA + 260 ile1_tRNA + 210 leu1_tRNA + 60 leu2_tRNA + 30 leuU_tRNA + 20 leuW_tRNA + 30 leuZ_tRNA + 180 lys1_tRNA + 40 met1_tRNA + 18150 mg2 + 120 phe1_tRNA + 7240 Phosphate + 80 pro1_tRNA + 30 pro2_tRNA + 50 proM_tRNA + rib_70_elo2_b0381_10_cplx + 10 ser1_tRNA + 50 ser2_tRNA + 20 ser3_tRNA + 20 serT_tRNA + 110 serV_tRNA + 110 thr1_tRNA + 10 thr2_tRNA + 40 thr3_tRNA + 20 thrU_tRNA + 20 trpT_tRNA + 80 tyr1_tRNA + 170 val1_tRNA + 80 val2_tRNA + 80 val3_tRNA. tl_elo_b0381_10_rib2, no gene assigned.
- 363 EF-G.GTP + 25 EF-Tu.GTP.ala1-tRNA + 14 EF-Tu.GTP.ala2-tRNA + 10 EF-Tu.GTP.arg1-tRNA + 3 EF-Tu.GTP.argX-tRNA + 17 EF-Tu.GTP.asn1-tRNA + 25 EF-Tu.GTP.asp1-tRNA + 4 EF-Tu.GTP.cysT-tRNA + 7 EF-Tu.GTP.gln1-tRNA + 8 EF-Tu.GTP.gln2-tRNA + 21 EF-Tu.GTP.glu1-tRNA + 18 EF-Tu.GTP.gly1-tRNA + 4 EF-Tu.GTP.glyT-tRNA + 4 EF-Tu.GTP.glyU-tRNA + 9 EF-Tu.GTP.hisR-tRNA + 26 EF-Tu.GTP.ile1-tRNA + 21 EF-Tu.GTP.leu1-tRNA + 6 EF-Tu.GTP.leu2-tRNA + 3 EF-Tu.GTP.leuU-tRNA + 2 EF-Tu.GTP.leuW-tRNA + 3 EF-Tu.GTP.leuZ-tRNA + 18 EF-Tu.GTP.lys1-tRNA + 5 EF-Tu.GTP.met1-tRNA + 12 EF-Tu.GTP.phe1-tRNA + 8 EF-Tu.GTP.pro1-tRNA + 3 EF-Tu.GTP.pro2-tRNA + 5 EF-Tu.GTP.proM-tRNA + EF-Tu.GTP.ser1-tRNA + 5 EF-Tu.GTP.ser2-tRNA + 2 EF-Tu.GTP.ser3-tRNA + 2 EF-Tu.GTP.serT-tRNA + 11 EF-Tu.GTP.serV-tRNA + 11 EF-Tu.GTP.thr1-tRNA + EF-Tu.GTP.thr2-tRNA + 4 EF-Tu.GTP.thr3-tRNA + 2 EF-Tu.GTP.thrU-tRNA + 2 EF-Tu.GTP.trpT-tRNA + 8 EF-Tu.GTP.tyr1-tRNA + 17 EF-Tu.GTP.val1-tRNA + 8 EF-Tu.GTP.val2-tRNA + 8 EF-Tu.GTP.val3-tRNA + 1815 mg2 + rib_ini_b0381_1 -> rib_70_elo1_b0381_1_cplx. tl_elo_b0381_1_rib1, no gene assigned.
- 362 H2O + rib_70_elo1_b0381_1_cplx -> 362 EF-G.GDP + 362 EF-Tu.GDP + 25 ala1_tRNA + 14 ala2_tRNA + 10 arg1_tRNA + 3 argX_tRNA + 17 asn1_tRNA + 25 asp1_tRNA + 4 cysT_tRNA + fmet_tRNA + 7 gln1_tRNA + 8 gln2_tRNA + 21 glu1_tRNA + 18 gly1_tRNA + 4 glyT_tRNA + 4 glyU_tRNA + 724 H+ + 9 hisR_tRNA + 26 ile1_tRNA + 21 leu1_tRNA + 6 leu2_tRNA + 3 leuU_tRNA + 2 leuW_tRNA + 3 leuZ_tRNA + 18 lys1_tRNA + 4 met1_tRNA + 1815 mg2 + 12 phe1_tRNA + 724 Phosphate + 8 pro1_tRNA + 3 pro2_tRNA + 5 proM_tRNA + rib_70_elo2_b0381_1_cplx + ser1_tRNA + 5 ser2_tRNA + 2 ser3_tRNA + 2 serT_tRNA + 11 serV_tRNA + 11 thr1_tRNA + thr2_tRNA + 4 thr3_tRNA + 2 thrU_tRNA + 2 trpT_tRNA + 8 tyr1_tRNA + 17 val1_tRNA + 8 val2_tRNA + 8 val3_tRNA. tl_elo_b0381_1_rib2, no gene assigned.
- 7623 EF-G.GTP + 525 EF-Tu.GTP.ala1-tRNA + 294 EF-Tu.GTP.ala2-tRNA + 210 EF-Tu.GTP.arg1-tRNA + 63 EF-Tu.GTP.argX-tRNA + 357 EF-Tu.GTP.asn1-tRNA + 525 EF-Tu.GTP.asp1-tRNA + 84 EF-Tu.GTP.cysT-tRNA + 147 EF-Tu.GTP.gln1-tRNA + 168 EF-Tu.GTP.gln2-tRNA + 441 EF-Tu.GTP.glu1-tRNA + 378 EF-Tu.GTP.gly1-tRNA + 84 EF-Tu.GTP.glyT-tRNA + 84 EF-Tu.GTP.glyU-tRNA + 189 EF-Tu.GTP.hisR-tRNA + 546 EF-Tu.GTP.ile1-tRNA + 441 EF-Tu.GTP.leu1-tRNA + 126 EF-Tu.GTP.leu2-tRNA + 63 EF-Tu.GTP.leuU-tRNA + 42 EF-Tu.GTP.leuW-tRNA + 63 EF-Tu.GTP.leuZ-tRNA + 378 EF-Tu.GTP.lys1-tRNA + 105 EF-Tu.GTP.met1-tRNA + 252 EF-Tu.GTP.phe1-tRNA + 168 EF-Tu.GTP.pro1-tRNA + 63 EF-Tu.GTP.pro2-tRNA + 105 EF-Tu.GTP.proM-tRNA + 21 EF-Tu.GTP.ser1-tRNA + 105 EF-Tu.GTP.ser2-tRNA + 42 EF-Tu.GTP.ser3-tRNA + 42 EF-Tu.GTP.serT-tRNA + 231 EF-Tu.GTP.serV-tRNA + 231 EF-Tu.GTP.thr1-tRNA + 21 EF-Tu.GTP.thr2-tRNA + 84 EF-Tu.GTP.thr3-tRNA + 42 EF-Tu.GTP.thrU-tRNA + 42 EF-Tu.GTP.trpT-tRNA + 168 EF-Tu.GTP.tyr1-tRNA + 357 EF-Tu.GTP.val1-tRNA + 168 EF-Tu.GTP.val2-tRNA + 168 EF-Tu.GTP.val3-tRNA + 38115 mg2 + rib_ini_b0381_21 -> rib_70_elo1_b0381_21_cplx. tl_elo_b0381_21_rib1, no gene assigned.
- 7602 H2O + rib_70_elo1_b0381_21_cplx -> 7602 EF-G.GDP + 7602 EF-Tu.GDP + 525 ala1_tRNA + 294 ala2_tRNA + 210 arg1_tRNA + 63 argX_tRNA + 357 asn1_tRNA + 525 asp1_tRNA + 84 cysT_tRNA + 21 fmet_tRNA + 147 gln1_tRNA + 168 gln2_tRNA + 441 glu1_tRNA + 378 gly1_tRNA + 84 glyT_tRNA + 84 glyU_tRNA + 15204 H+ + 189 hisR_tRNA + 546 ile1_tRNA + 441 leu1_tRNA + 126 leu2_tRNA + 63 leuU_tRNA + 42 leuW_tRNA + 63 leuZ_tRNA + 378 lys1_tRNA + 84 met1_tRNA + 38115 mg2 + 252 phe1_tRNA + 15204 Phosphate + 168 pro1_tRNA + 63 pro2_tRNA + 105 proM_tRNA + rib_70_elo2_b0381_21_cplx + 21 ser1_tRNA + 105 ser2_tRNA + 42 ser3_tRNA + 42 serT_tRNA + 231 serV_tRNA + 231 thr1_tRNA + 21 thr2_tRNA + 84 thr3_tRNA + 42 thrU_tRNA + 42 trpT_tRNA + 168 tyr1_tRNA + 357 val1_tRNA + 168 val2_tRNA + 168 val3_tRNA. tl_elo_b0381_21_rib2, no gene assigned.
- 6110 EF-G.GTP + 650 EF-Tu.GTP.ala1-tRNA + 221 EF-Tu.GTP.ala2-tRNA + 143 EF-Tu.GTP.arg1-tRNA + 39 EF-Tu.GTP.argX-tRNA + 260 EF-Tu.GTP.asn1-tRNA + 364 EF-Tu.GTP.asp1-tRNA + 52 EF-Tu.GTP.cysT-tRNA + 195 EF-Tu.GTP.gln1-tRNA + 104 EF-Tu.GTP.gln2-tRNA + 312 EF-Tu.GTP.glu1-tRNA + 442 EF-Tu.GTP.gly1-tRNA + 65 EF-Tu.GTP.glyT-tRNA + 78 EF-Tu.GTP.glyU-tRNA + 130 EF-Tu.GTP.hisR-tRNA + 195 EF-Tu.GTP.ile1-tRNA + 26 EF-Tu.GTP.ile2-tRNA + 299 EF-Tu.GTP.leu1-tRNA + 78 EF-Tu.GTP.leu2-tRNA + 117 EF-Tu.GTP.leuU-tRNA + 26 EF-Tu.GTP.leuW-tRNA + 52 EF-Tu.GTP.leuZ-tRNA + 390 EF-Tu.GTP.lys1-tRNA + 104 EF-Tu.GTP.met1-tRNA + 117 EF-Tu.GTP.phe1-tRNA + 130 EF-Tu.GTP.pro1-tRNA + 52 EF-Tu.GTP.pro2-tRNA + 52 EF-Tu.GTP.proL-tRNA + 65 EF-Tu.GTP.proM-tRNA + 13 EF-Tu.GTP.ser1-tRNA + 26 EF-Tu.GTP.ser2-tRNA + 65 EF-Tu.GTP.ser3-tRNA + 65 EF-Tu.GTP.serT-tRNA + 130 EF-Tu.GTP.serV-tRNA + 325 EF-Tu.GTP.thr1-tRNA + 65 EF-Tu.GTP.thr2-tRNA + 143 EF-Tu.GTP.thr3-tRNA + 26 EF-Tu.GTP.thrU-tRNA + 39 EF-Tu.GTP.trpT-tRNA + 143 EF-Tu.GTP.tyr1-tRNA + 130 EF-Tu.GTP.val1-tRNA + 91 EF-Tu.GTP.val2-tRNA + 91 EF-Tu.GTP.val3-tRNA + 30550 mg2 + rib_ini_b0383_13 -> rib_70_elo1_b0383_13_cplx. tl_elo_b0383_13_rib1, no gene assigned.
- 6097 H2O + rib_70_elo1_b0383_13_cplx -> 6097 EF-G.GDP + 6097 EF-Tu.GDP + 650 ala1_tRNA + 221 ala2_tRNA + 143 arg1_tRNA + 39 argX_tRNA + 260 asn1_tRNA + 364 asp1_tRNA + 52 cysT_tRNA + 13 fmet_tRNA + 195 gln1_tRNA + 104 gln2_tRNA + 312 glu1_tRNA + 442 gly1_tRNA + 65 glyT_tRNA + 78 glyU_tRNA + 12194 H+ + 130 hisR_tRNA + 195 ile1_tRNA + 26 ile2_tRNA + 299 leu1_tRNA + 78 leu2_tRNA + 117 leuU_tRNA + 26 leuW_tRNA + 52 leuZ_tRNA + 377 lys1_tRNA + 104 met1_tRNA + 30550 mg2 + 117 phe1_tRNA + 12194 Phosphate + 130 pro1_tRNA + 52 pro2_tRNA + 52 proL_tRNA + 65 proM_tRNA + rib_70_elo2_b0383_13_cplx + 13 ser1_tRNA + 26 ser2_tRNA + 65 ser3_tRNA + 65 serT_tRNA + 130 serV_tRNA + 325 thr1_tRNA + 65 thr2_tRNA + 143 thr3_tRNA + 26 thrU_tRNA + 39 trpT_tRNA + 143 tyr1_tRNA + 130 val1_tRNA + 91 val2_tRNA + 91 val3_tRNA. tl_elo_b0383_13_rib2, no gene assigned.
- 470 EF-G.GTP + 50 EF-Tu.GTP.ala1-tRNA + 17 EF-Tu.GTP.ala2-tRNA + 11 EF-Tu.GTP.arg1-tRNA + 3 EF-Tu.GTP.argX-tRNA + 20 EF-Tu.GTP.asn1-tRNA + 28 EF-Tu.GTP.asp1-tRNA + 4 EF-Tu.GTP.cysT-tRNA + 15 EF-Tu.GTP.gln1-tRNA + 8 EF-Tu.GTP.gln2-tRNA + 24 EF-Tu.GTP.glu1-tRNA + 34 EF-Tu.GTP.gly1-tRNA + 5 EF-Tu.GTP.glyT-tRNA + 6 EF-Tu.GTP.glyU-tRNA + 10 EF-Tu.GTP.hisR-tRNA + 15 EF-Tu.GTP.ile1-tRNA + 2 EF-Tu.GTP.ile2-tRNA + 23 EF-Tu.GTP.leu1-tRNA + 6 EF-Tu.GTP.leu2-tRNA + 9 EF-Tu.GTP.leuU-tRNA + 2 EF-Tu.GTP.leuW-tRNA + 4 EF-Tu.GTP.leuZ-tRNA + 30 EF-Tu.GTP.lys1-tRNA + 8 EF-Tu.GTP.met1-tRNA + 9 EF-Tu.GTP.phe1-tRNA + 10 EF-Tu.GTP.pro1-tRNA + 4 EF-Tu.GTP.pro2-tRNA + 4 EF-Tu.GTP.proL-tRNA + 5 EF-Tu.GTP.proM-tRNA + EF-Tu.GTP.ser1-tRNA + 2 EF-Tu.GTP.ser2-tRNA + 5 EF-Tu.GTP.ser3-tRNA + 5 EF-Tu.GTP.serT-tRNA + 10 EF-Tu.GTP.serV-tRNA + 25 EF-Tu.GTP.thr1-tRNA + 5 EF-Tu.GTP.thr2-tRNA + 11 EF-Tu.GTP.thr3-tRNA + 2 EF-Tu.GTP.thrU-tRNA + 3 EF-Tu.GTP.trpT-tRNA + 11 EF-Tu.GTP.tyr1-tRNA + 10 EF-Tu.GTP.val1-tRNA + 7 EF-Tu.GTP.val2-tRNA + 7 EF-Tu.GTP.val3-tRNA + 2350 mg2 + rib_ini_b0383_1 -> rib_70_elo1_b0383_1_cplx. tl_elo_b0383_1_rib1, no gene assigned.
- 469 H2O + rib_70_elo1_b0383_1_cplx -> 469 EF-G.GDP + 469 EF-Tu.GDP + 50 ala1_tRNA + 17 ala2_tRNA + 11 arg1_tRNA + 3 argX_tRNA + 20 asn1_tRNA + 28 asp1_tRNA + 4 cysT_tRNA + fmet_tRNA + 15 gln1_tRNA + 8 gln2_tRNA + 24 glu1_tRNA + 34 gly1_tRNA + 5 glyT_tRNA + 6 glyU_tRNA + 938 H+ + 10 hisR_tRNA + 15 ile1_tRNA + 2 ile2_tRNA + 23 leu1_tRNA + 6 leu2_tRNA + 9 leuU_tRNA + 2 leuW_tRNA + 4 leuZ_tRNA + 29 lys1_tRNA + 8 met1_tRNA + 2350 mg2 + 9 phe1_tRNA + 938 Phosphate + 10 pro1_tRNA + 4 pro2_tRNA + 4 proL_tRNA + 5 proM_tRNA + rib_70_elo2_b0383_1_cplx + ser1_tRNA + 2 ser2_tRNA + 5 ser3_tRNA + 5 serT_tRNA + 10 serV_tRNA + 25 thr1_tRNA + 5 thr2_tRNA + 11 thr3_tRNA + 2 thrU_tRNA + 3 trpT_tRNA + 11 tyr1_tRNA + 10 val1_tRNA + 7 val2_tRNA + 7 val3_tRNA. tl_elo_b0383_1_rib2, no gene assigned.
- 12690 EF-G.GTP + 1350 EF-Tu.GTP.ala1-tRNA + 459 EF-Tu.GTP.ala2-tRNA + 297 EF-Tu.GTP.arg1-tRNA + 81 EF-Tu.GTP.argX-tRNA + 540 EF-Tu.GTP.asn1-tRNA + 756 EF-Tu.GTP.asp1-tRNA + 108 EF-Tu.GTP.cysT-tRNA + 405 EF-Tu.GTP.gln1-tRNA + 216 EF-Tu.GTP.gln2-tRNA + 648 EF-Tu.GTP.glu1-tRNA + 918 EF-Tu.GTP.gly1-tRNA + 135 EF-Tu.GTP.glyT-tRNA + 162 EF-Tu.GTP.glyU-tRNA + 270 EF-Tu.GTP.hisR-tRNA + 405 EF-Tu.GTP.ile1-tRNA + 54 EF-Tu.GTP.ile2-tRNA + 621 EF-Tu.GTP.leu1-tRNA + 162 EF-Tu.GTP.leu2-tRNA + 243 EF-Tu.GTP.leuU-tRNA + 54 EF-Tu.GTP.leuW-tRNA + 108 EF-Tu.GTP.leuZ-tRNA + 810 EF-Tu.GTP.lys1-tRNA + 216 EF-Tu.GTP.met1-tRNA + 243 EF-Tu.GTP.phe1-tRNA + 270 EF-Tu.GTP.pro1-tRNA + 108 EF-Tu.GTP.pro2-tRNA + 108 EF-Tu.GTP.proL-tRNA + 135 EF-Tu.GTP.proM-tRNA + 27 EF-Tu.GTP.ser1-tRNA + 54 EF-Tu.GTP.ser2-tRNA + 135 EF-Tu.GTP.ser3-tRNA + 135 EF-Tu.GTP.serT-tRNA + 270 EF-Tu.GTP.serV-tRNA + 675 EF-Tu.GTP.thr1-tRNA + 135 EF-Tu.GTP.thr2-tRNA + 297 EF-Tu.GTP.thr3-tRNA + 54 EF-Tu.GTP.thrU-tRNA + 81 EF-Tu.GTP.trpT-tRNA + 297 EF-Tu.GTP.tyr1-tRNA + 270 EF-Tu.GTP.val1-tRNA + 189 EF-Tu.GTP.val2-tRNA + 189 EF-Tu.GTP.val3-tRNA + 63450 mg2 + rib_ini_b0383_27 -> rib_70_elo1_b0383_27_cplx. tl_elo_b0383_27_rib1, no gene assigned.
- 12663 H2O + rib_70_elo1_b0383_27_cplx -> 12663 EF-G.GDP + 12663 EF-Tu.GDP + 1350 ala1_tRNA + 459 ala2_tRNA + 297 arg1_tRNA + 81 argX_tRNA + 540 asn1_tRNA + 756 asp1_tRNA + 108 cysT_tRNA + 27 fmet_tRNA + 405 gln1_tRNA + 216 gln2_tRNA + 648 glu1_tRNA + 918 gly1_tRNA + 135 glyT_tRNA + 162 glyU_tRNA + 25326 H+ + 270 hisR_tRNA + 405 ile1_tRNA + 54 ile2_tRNA + 621 leu1_tRNA + 162 leu2_tRNA + 243 leuU_tRNA + 54 leuW_tRNA + 108 leuZ_tRNA + 783 lys1_tRNA + 216 met1_tRNA + 63450 mg2 + 243 phe1_tRNA + 25326 Phosphate + 270 pro1_tRNA + 108 pro2_tRNA + 108 proL_tRNA + 135 proM_tRNA + rib_70_elo2_b0383_27_cplx + 27 ser1_tRNA + 54 ser2_tRNA + 135 ser3_tRNA + 135 serT_tRNA + 270 serV_tRNA + 675 thr1_tRNA + 135 thr2_tRNA + 297 thr3_tRNA + 54 thrU_tRNA + 81 trpT_tRNA + 297 tyr1_tRNA + 270 val1_tRNA + 189 val2_tRNA + 189 val3_tRNA. tl_elo_b0383_27_rib2, no gene assigned.
- 105 EF-G.GTP + 7 EF-Tu.GTP.ala1-tRNA + 4 EF-Tu.GTP.ala2-tRNA + 4 EF-Tu.GTP.arg1-tRNA + EF-Tu.GTP.argU-tRNA + 5 EF-Tu.GTP.asn1-tRNA + 4 EF-Tu.GTP.asp1-tRNA + 4 EF-Tu.GTP.cysT-tRNA + 6 EF-Tu.GTP.gln1-tRNA + 6 EF-Tu.GTP.gln2-tRNA + 3 EF-Tu.GTP.glu1-tRNA + 4 EF-Tu.GTP.gly1-tRNA + EF-Tu.GTP.glyU-tRNA + EF-Tu.GTP.ile2-tRNA + 4 EF-Tu.GTP.leu1-tRNA + 3 EF-Tu.GTP.leu2-tRNA + 2 EF-Tu.GTP.leuU-tRNA + 3 EF-Tu.GTP.leuZ-tRNA + 11 EF-Tu.GTP.lys1-tRNA + 4 EF-Tu.GTP.met1-tRNA + 3 EF-Tu.GTP.phe1-tRNA + EF-Tu.GTP.pro2-tRNA + 2 EF-Tu.GTP.proM-tRNA + EF-Tu.GTP.ser1-tRNA + 2 EF-Tu.GTP.ser2-tRNA + 4 EF-Tu.GTP.serV-tRNA + 6 EF-Tu.GTP.thr1-tRNA + EF-Tu.GTP.thr2-tRNA + 2 EF-Tu.GTP.thr3-tRNA + 2 EF-Tu.GTP.thrU-tRNA + EF-Tu.GTP.tyr1-tRNA + EF-Tu.GTP.val2-tRNA + 2 EF-Tu.GTP.val3-tRNA + 525 mg2 + rib_ini_b0384_1 -> rib_70_elo1_b0384_1_cplx. tl_elo_b0384_1_rib1, no gene assigned.
- 104 H2O + rib_70_elo1_b0384_1_cplx -> 104 EF-G.GDP + 104 EF-Tu.GDP + 7 ala1_tRNA + 3 ala2_tRNA + 4 arg1_tRNA + argU_tRNA + 5 asn1_tRNA + 4 asp1_tRNA + 4 cysT_tRNA + fmet_tRNA + 6 gln1_tRNA + 6 gln2_tRNA + 3 glu1_tRNA + 4 gly1_tRNA + glyU_tRNA + 208 H+ + ile2_tRNA + 4 leu1_tRNA + 3 leu2_tRNA + 2 leuU_tRNA + 3 leuZ_tRNA + 11 lys1_tRNA + 4 met1_tRNA + 525 mg2 + 3 phe1_tRNA + 208 Phosphate + pro2_tRNA + 2 proM_tRNA + rib_70_elo2_b0384_1_cplx + ser1_tRNA + 2 ser2_tRNA + 4 serV_tRNA + 6 thr1_tRNA + thr2_tRNA + 2 thr3_tRNA + 2 thrU_tRNA + tyr1_tRNA + val2_tRNA + 2 val3_tRNA. tl_elo_b0384_1_rib2, no gene assigned.
- 315 EF-G.GTP + 21 EF-Tu.GTP.ala1-tRNA + 12 EF-Tu.GTP.ala2-tRNA + 12 EF-Tu.GTP.arg1-tRNA + 3 EF-Tu.GTP.argU-tRNA + 15 EF-Tu.GTP.asn1-tRNA + 12 EF-Tu.GTP.asp1-tRNA + 12 EF-Tu.GTP.cysT-tRNA + 18 EF-Tu.GTP.gln1-tRNA + 18 EF-Tu.GTP.gln2-tRNA + 9 EF-Tu.GTP.glu1-tRNA + 12 EF-Tu.GTP.gly1-tRNA + 3 EF-Tu.GTP.glyU-tRNA + 3 EF-Tu.GTP.ile2-tRNA + 12 EF-Tu.GTP.leu1-tRNA + 9 EF-Tu.GTP.leu2-tRNA + 6 EF-Tu.GTP.leuU-tRNA + 9 EF-Tu.GTP.leuZ-tRNA + 33 EF-Tu.GTP.lys1-tRNA + 12 EF-Tu.GTP.met1-tRNA + 9 EF-Tu.GTP.phe1-tRNA + 3 EF-Tu.GTP.pro2-tRNA + 6 EF-Tu.GTP.proM-tRNA + 3 EF-Tu.GTP.ser1-tRNA + 6 EF-Tu.GTP.ser2-tRNA + 12 EF-Tu.GTP.serV-tRNA + 18 EF-Tu.GTP.thr1-tRNA + 3 EF-Tu.GTP.thr2-tRNA + 6 EF-Tu.GTP.thr3-tRNA + 6 EF-Tu.GTP.thrU-tRNA + 3 EF-Tu.GTP.tyr1-tRNA + 3 EF-Tu.GTP.val2-tRNA + 6 EF-Tu.GTP.val3-tRNA + 1575 mg2 + rib_ini_b0384_3 -> rib_70_elo1_b0384_3_cplx. tl_elo_b0384_3_rib1, no gene assigned.
- 312 H2O + rib_70_elo1_b0384_3_cplx -> 312 EF-G.GDP + 312 EF-Tu.GDP + 21 ala1_tRNA + 9 ala2_tRNA + 12 arg1_tRNA + 3 argU_tRNA + 15 asn1_tRNA + 12 asp1_tRNA + 12 cysT_tRNA + 3 fmet_tRNA + 18 gln1_tRNA + 18 gln2_tRNA + 9 glu1_tRNA + 12 gly1_tRNA + 3 glyU_tRNA + 624 H+ + 3 ile2_tRNA + 12 leu1_tRNA + 9 leu2_tRNA + 6 leuU_tRNA + 9 leuZ_tRNA + 33 lys1_tRNA + 12 met1_tRNA + 1575 mg2 + 9 phe1_tRNA + 624 Phosphate + 3 pro2_tRNA + 6 proM_tRNA + rib_70_elo2_b0384_3_cplx + 3 ser1_tRNA + 6 ser2_tRNA + 12 serV_tRNA + 18 thr1_tRNA + 3 thr2_tRNA + 6 thr3_tRNA + 6 thrU_tRNA + 3 tyr1_tRNA + 3 val2_tRNA + 6 val3_tRNA. tl_elo_b0384_3_rib2, no gene assigned.
- 630 EF-G.GTP + 42 EF-Tu.GTP.ala1-tRNA + 24 EF-Tu.GTP.ala2-tRNA + 24 EF-Tu.GTP.arg1-tRNA + 6 EF-Tu.GTP.argU-tRNA + 30 EF-Tu.GTP.asn1-tRNA + 24 EF-Tu.GTP.asp1-tRNA + 24 EF-Tu.GTP.cysT-tRNA + 36 EF-Tu.GTP.gln1-tRNA + 36 EF-Tu.GTP.gln2-tRNA + 18 EF-Tu.GTP.glu1-tRNA + 24 EF-Tu.GTP.gly1-tRNA + 6 EF-Tu.GTP.glyU-tRNA + 6 EF-Tu.GTP.ile2-tRNA + 24 EF-Tu.GTP.leu1-tRNA + 18 EF-Tu.GTP.leu2-tRNA + 12 EF-Tu.GTP.leuU-tRNA + 18 EF-Tu.GTP.leuZ-tRNA + 66 EF-Tu.GTP.lys1-tRNA + 24 EF-Tu.GTP.met1-tRNA + 18 EF-Tu.GTP.phe1-tRNA + 6 EF-Tu.GTP.pro2-tRNA + 12 EF-Tu.GTP.proM-tRNA + 6 EF-Tu.GTP.ser1-tRNA + 12 EF-Tu.GTP.ser2-tRNA + 24 EF-Tu.GTP.serV-tRNA + 36 EF-Tu.GTP.thr1-tRNA + 6 EF-Tu.GTP.thr2-tRNA + 12 EF-Tu.GTP.thr3-tRNA + 12 EF-Tu.GTP.thrU-tRNA + 6 EF-Tu.GTP.tyr1-tRNA + 6 EF-Tu.GTP.val2-tRNA + 12 EF-Tu.GTP.val3-tRNA + 3150 mg2 + rib_ini_b0384_6 -> rib_70_elo1_b0384_6_cplx. tl_elo_b0384_6_rib1, no gene assigned.
- 624 H2O + rib_70_elo1_b0384_6_cplx -> 624 EF-G.GDP + 624 EF-Tu.GDP + 42 ala1_tRNA + 18 ala2_tRNA + 24 arg1_tRNA + 6 argU_tRNA + 30 asn1_tRNA + 24 asp1_tRNA + 24 cysT_tRNA + 6 fmet_tRNA + 36 gln1_tRNA + 36 gln2_tRNA + 18 glu1_tRNA + 24 gly1_tRNA + 6 glyU_tRNA + 1248 H+ + 6 ile2_tRNA + 24 leu1_tRNA + 18 leu2_tRNA + 12 leuU_tRNA + 18 leuZ_tRNA + 66 lys1_tRNA + 24 met1_tRNA + 3150 mg2 + 18 phe1_tRNA + 1248 Phosphate + 6 pro2_tRNA + 12 proM_tRNA + rib_70_elo2_b0384_6_cplx + 6 ser1_tRNA + 12 ser2_tRNA + 24 serV_tRNA + 36 thr1_tRNA + 6 thr2_tRNA + 12 thr3_tRNA + 12 thrU_tRNA + 6 tyr1_tRNA + 6 val2_tRNA + 12 val3_tRNA. tl_elo_b0384_6_rib2, no gene assigned.
- 4020 EF-G.GTP + 330 EF-Tu.GTP.ala1-tRNA + 240 EF-Tu.GTP.ala2-tRNA + 90 EF-Tu.GTP.arg1-tRNA + 15 EF-Tu.GTP.argX-tRNA + 105 EF-Tu.GTP.asn1-tRNA + 150 EF-Tu.GTP.asp1-tRNA + 60 EF-Tu.GTP.cysT-tRNA + 75 EF-Tu.GTP.gln1-tRNA + 45 EF-Tu.GTP.gln2-tRNA + 255 EF-Tu.GTP.glu1-tRNA + 255 EF-Tu.GTP.gly1-tRNA + 45 EF-Tu.GTP.glyT-tRNA + 60 EF-Tu.GTP.glyU-tRNA + 60 EF-Tu.GTP.hisR-tRNA + 315 EF-Tu.GTP.ile1-tRNA + 180 EF-Tu.GTP.leu1-tRNA + 90 EF-Tu.GTP.leuU-tRNA + 240 EF-Tu.GTP.lys1-tRNA + 195 EF-Tu.GTP.met1-tRNA + 135 EF-Tu.GTP.phe1-tRNA + 90 EF-Tu.GTP.pro1-tRNA + 15 EF-Tu.GTP.pro2-tRNA + 30 EF-Tu.GTP.proL-tRNA + 75 EF-Tu.GTP.proM-tRNA + 75 EF-Tu.GTP.ser1-tRNA + 45 EF-Tu.GTP.ser2-tRNA + 30 EF-Tu.GTP.ser3-tRNA + 30 EF-Tu.GTP.serT-tRNA + 75 EF-Tu.GTP.serV-tRNA + 105 EF-Tu.GTP.thr1-tRNA + 15 EF-Tu.GTP.thr2-tRNA + 60 EF-Tu.GTP.thr3-tRNA + 15 EF-Tu.GTP.trpT-tRNA + 45 EF-Tu.GTP.tyr1-tRNA + 255 EF-Tu.GTP.val1-tRNA + 75 EF-Tu.GTP.val2-tRNA + 45 EF-Tu.GTP.val3-tRNA + 20100 mg2 + rib_ini_b0386_15 -> rib_70_elo1_b0386_15_cplx. tl_elo_b0386_15_rib1, no gene assigned.
- 4005 H2O + rib_70_elo1_b0386_15_cplx -> 4005 EF-G.GDP + 4005 EF-Tu.GDP + 330 ala1_tRNA + 240 ala2_tRNA + 90 arg1_tRNA + 15 argX_tRNA + 105 asn1_tRNA + 150 asp1_tRNA + 60 cysT_tRNA + 15 fmet_tRNA + 75 gln1_tRNA + 45 gln2_tRNA + 255 glu1_tRNA + 255 gly1_tRNA + 45 glyT_tRNA + 60 glyU_tRNA + 8010 H+ + 60 hisR_tRNA + 315 ile1_tRNA + 180 leu1_tRNA + 90 leuU_tRNA + 240 lys1_tRNA + 195 met1_tRNA + 20100 mg2 + 135 phe1_tRNA + 8010 Phosphate + 90 pro1_tRNA + 15 pro2_tRNA + 30 proL_tRNA + 75 proM_tRNA + rib_70_elo2_b0386_15_cplx + 60 ser1_tRNA + 45 ser2_tRNA + 30 ser3_tRNA + 30 serT_tRNA + 75 serV_tRNA + 105 thr1_tRNA + 15 thr2_tRNA + 60 thr3_tRNA + 15 trpT_tRNA + 45 tyr1_tRNA + 255 val1_tRNA + 75 val2_tRNA + 45 val3_tRNA. tl_elo_b0386_15_rib2, no gene assigned.
- 268 EF-G.GTP + 22 EF-Tu.GTP.ala1-tRNA + 16 EF-Tu.GTP.ala2-tRNA + 6 EF-Tu.GTP.arg1-tRNA + EF-Tu.GTP.argX-tRNA + 7 EF-Tu.GTP.asn1-tRNA + 10 EF-Tu.GTP.asp1-tRNA + 4 EF-Tu.GTP.cysT-tRNA + 5 EF-Tu.GTP.gln1-tRNA + 3 EF-Tu.GTP.gln2-tRNA + 17 EF-Tu.GTP.glu1-tRNA + 17 EF-Tu.GTP.gly1-tRNA + 3 EF-Tu.GTP.glyT-tRNA + 4 EF-Tu.GTP.glyU-tRNA + 4 EF-Tu.GTP.hisR-tRNA + 21 EF-Tu.GTP.ile1-tRNA + 12 EF-Tu.GTP.leu1-tRNA + 6 EF-Tu.GTP.leuU-tRNA + 16 EF-Tu.GTP.lys1-tRNA + 13 EF-Tu.GTP.met1-tRNA + 9 EF-Tu.GTP.phe1-tRNA + 6 EF-Tu.GTP.pro1-tRNA + EF-Tu.GTP.pro2-tRNA + 2 EF-Tu.GTP.proL-tRNA + 5 EF-Tu.GTP.proM-tRNA + 5 EF-Tu.GTP.ser1-tRNA + 3 EF-Tu.GTP.ser2-tRNA + 2 EF-Tu.GTP.ser3-tRNA + 2 EF-Tu.GTP.serT-tRNA + 5 EF-Tu.GTP.serV-tRNA + 7 EF-Tu.GTP.thr1-tRNA + EF-Tu.GTP.thr2-tRNA + 4 EF-Tu.GTP.thr3-tRNA + EF-Tu.GTP.trpT-tRNA + 3 EF-Tu.GTP.tyr1-tRNA + 17 EF-Tu.GTP.val1-tRNA + 5 EF-Tu.GTP.val2-tRNA + 3 EF-Tu.GTP.val3-tRNA + 1340 mg2 + rib_ini_b0386_1 -> rib_70_elo1_b0386_1_cplx. tl_elo_b0386_1_rib1, no gene assigned.